Arginine and proline metabolism in Stenotrophomonas maltophilia K279a
Subsystem of KBase model GCF_000072485.1, a genome-scale metabolic model of Stenotrophomonas maltophilia K279a. It holds 24 reactions and 18 genes.
The model file names no subsystems; reactions are grouped by the subsystem or pathway that their identifiers have in BiGG, VMH, KEGG or MetaCyc, so a group may be only a fragment of its pathway.

1. gamma-glutamyl-gamma aminobutyric acid dehydrogenase, EC 1.2.1.-
   H2O + NADP + gamma-glutamyl-gamma-butyraldehyde => NADPH + 2 H+ + gamma-Glutamyl-GABA  (cytosol)
   Genes: SMLT_RS07555
   KEGG R07418

2. Proline dehydrogenase, EC 1.5.99.8
   FAD + L-Proline <=> FADH2 + 1-Pyrroline-5-carboxylate  (cytosol)
   Genes: SMLT_RS02055

3. L-Proline:NADP+ 5-oxidoreductase, EC 1.5.1.2
   NADP + L-Proline <=> NADPH + 2 H+ + 1-Pyrroline-5-carboxylate  (cytosol)
   Genes: SMLT_RS05260
   KEGG R01251

4. L-Proline:NAD+ 5-oxidoreductase, EC 1.5.1.2
   NAD + L-Proline <=> NADH + 2 H+ + 1-Pyrroline-5-carboxylate  (cytosol)
   Genes: SMLT_RS05260
   KEGG R01248

5. N2-Acetyl-L-ornithine:2-oxoglutarate aminotransferase, EC 2.6.1.11
   2-Oxoglutarate + N-Acetylornithine <=> L-Glutamate + 2-Acetamido-5-oxopentanoate  (cytosol)
   Genes: SMLT_RS09695 and SMLT_RS18470
   KEGG R02283

6. ATP:L-glutamate 5-phosphotransferase, EC 2.7.2.11
   ATP + L-Glutamate <=> ADP + L-Glutamyl 5-phosphate  (cytosol)
   Genes: SMLT_RS15680
   KEGG R00239

7. L-glutamate-5-semialdehyde:NADP+ 5-oxidoreductase (phosphorylating), EC 1.2.1.41
   NADPH + H+ + L-Glutamyl 5-phosphate => NADP + Phosphate + L-Glutamate5-semialdehyde  (cytosol)
   Genes: SMLT_RS15675
   KEGG R03313

8. L-glutamate 5-semialdehyde dehydratase (spontaneous)
   L-Glutamate5-semialdehyde => H2O + H+ + 1-Pyrroline-5-carboxylate  (cytosol)
   KEGG R03314

9. L-Glutamate 5-semialdehyde:NAD+ oxidoreductase, EC 1.2.1.88, 1.5.1.12
   H2O + NAD + L-Glutamate5-semialdehyde => NADH + L-Glutamate + 2 H+  (cytosol)
   Genes: SMLT_RS02055
   KEGG R00245

10. Acetyl-CoA:L-glutamate N-acetyltransferase, EC 2.3.1.1
   Acetyl-CoA + L-Glutamate => CoA + H+ + N-Acetyl-L-glutamate  (cytosol)
   Genes: SMLT_RS15700
   KEGG R00259

11. ATP:N-acetyl-L-glutamate 5-phosphotransferase, EC 2.7.2.8
   ATP + N-Acetyl-L-glutamate <=> ADP + n-acetylglutamyl-phosphate  (cytosol)
   Genes: SMLT_RS15705
   KEGG R02649

12. N-acetyl-L-glutamate-5-semialdehyde:NADP+ 5-oxidoreductase (phosphrylating), EC 1.2.1.38
   NADPH + H+ + n-acetylglutamyl-phosphate => NADP + Phosphate + 2-Acetamido-5-oxopentanoate  (cytosol)
   Genes: SMLT_RS15695
   KEGG R03443

13. 4-Guanidinobutanamide amidohydrolase, EC 3.5.1.4
   H2O + 4-Guanidinobutanamide => NH3 + 4-Guanidinobutanoate  (cytosol)
   Genes: SMLT_RS09830 and SMLT_RS15550
   KEGG R03180

14. L-arginine carboxy-lyase (agmatine-forming), EC 4.1.1.19
   L-Arginine + H+ => CO2 + Agmatine  (cytosol)
   Genes: SMLT_RS20765
   KEGG R00566

15. Agmatine iminohydrolase, EC 3.5.3.12
   H2O + Agmatine => NH3 + N-Carbamoylputrescine  (cytosol)
   Genes: SMLT_RS09835
   KEGG R01416

16. L-Arginine amidinohydrolase, EC 3.5.3.1
   H2O + L-Arginine => Ornithine + Urea  (cytosol)
   Genes: SMLT_RS01615
   KEGG R00551

17. N2-Acetyl-L-ornithine amidohydrolase, EC 3.5.1.14, 3.5.1.16
   H2O + N-Acetylornithine <=> Acetate + Ornithine  (cytosol)
   Genes: SMLT_RS15710
   KEGG R00669

18. Carbamoyl-phosphate:L-ornithine carbamoyltransferase, EC 2.1.3.3
   Ornithine + Carbamoylphosphate => Phosphate + H+ + Citrulline  (cytosol)
   KEGG R01398

19. L-ornithine carboxy-lyase (putrescine-forming), EC 4.1.1.17
   Ornithine + H+ => CO2 + Putrescine  (cytosol)
   KEGG R00670

20. carbamoyl-phosphate:N2-acetyl-L-ornithine carbamoyltransferase, EC 2.1.3.9
   Carbamoylphosphate + N-Acetylornithine => Phosphate + H+ + N-Acetyl-L-citrulline  (cytosol)
   Genes: SMLT_RS15720
   KEGG R07245

21. trans-4-Hydroxy-L-proline:(acceptor) oxidoreductase, EC 1.5.-.-
   FAD + trans-4-Hydroxy-L-proline <=> FADH2 + 3-Hydroxy-L-1-pyrroline-5-carboxylate  (cytosol)
   Genes: SMLT_RS02055
   KEGG R03295

22. 4-Aminobutyraldehyde:NAD+ oxidoreductase, EC 1.2.1.3
   H2O + NADP + 4-Aminobutanal => NADPH + 2 H+ + GABA  (cytosol)
   Genes: SMLT_RS21900
   KEGG R01986

23. 4-aminobutanal:NAD+ 1-oxidoreductase, EC 1.2.1.-, 1.2.1.19, 1.2.1.3
   H2O + NAD + 4-Aminobutanal => NADH + 2 H+ + GABA  (cytosol)
   Genes: SMLT_RS21900
   KEGG R02549

24. rxn05126, EC 1.2.1.-
   H2O + NAD + gamma-glutamyl-gamma-butyraldehyde => NADH + 2 H+ + gamma-Glutamyl-GABA  (cytosol)
   Genes: SMLT_RS07555
   KEGG R07417

Genes: SMLT_RS15680, SMLT_RS15700, SMLT_RS07555, SMLT_RS02055, SMLT_RS09695, SMLT_RS18470, SMLT_RS09830, SMLT_RS15550, SMLT_RS20765, SMLT_RS15705, SMLT_RS01615, SMLT_RS05260, SMLT_RS15720, SMLT_RS15710, SMLT_RS21900, SMLT_RS15675, SMLT_RS15695, SMLT_RS09835